Purine synthesis in Bifidobacterium breve MCC 0305
Subsystem of AGORA2 Bifidobacterium breve MCC 0305, a genome-scale metabolic model of Bifidobacterium breve MCC 0305, version 2.01. It holds 11 reactions and 10 genes.

1. adenylsuccinate lyase (ADSL1r), EC 4.3.2.2
   N6-(1,2-Dicarboxyethyl)-AMP ⇌ AMP + Fumarate  (cytosol)
   Genes: BBM0305_RS08765

2. adenylosuccinate lyase (ADSL2r), EC 4.3.2.2
   (S)-2-[5-Amino-1-(5-phospho-D-ribosyl)imidazole-4-carboxamido]succinate ⇌ 5-Amino-1-(5-Phospho-D-ribosyl)imidazole-4-carboxamide + Fumarate  (cytosol)
   Genes: BBM0305_RS08765

3. Phosphoribosylaminoimidazolecarboxamide Formyltransferase (AICART), EC 2.1.2.3
   10-Formyltetrahydrofolate + 5-Amino-1-(5-Phospho-D-ribosyl)imidazole-4-carboxamide ⇌ 5-Formamido-1-(5-phospho-D-ribosyl)imidazole-4-carboxamide + 5,6,7,8-Tetrahydrofolate  (cytosol)
   Genes: BBM0305_RS02820 and BBM0305_RS02820

4. IMP Cyclohydrolase (IMPC), EC 2.1.2.3, 3.5.4.10
   H2O + IMP ⇌ 5-Formamido-1-(5-phospho-D-ribosyl)imidazole-4-carboxamide  (cytosol)
   Genes: BBM0305_RS02820 and BBM0305_RS02820

5. Glutamine Phosphoribosyldiphosphate Amidotransferase (GLUPRT), EC 2.4.2.14
   L-glutamine + H2O + 5-Phospho-alpha-D-ribose 1-diphosphate → L-glutamate + Diphosphate + 5-Phospho-beta-D-ribosylamine  (cytosol)
   Genes: BBM0305_RS05440

6. phosphoribosylglycinamide synthetase (PRAGS), EC 6.3.4.13
   ATP + Glycine + 5-Phospho-beta-D-ribosylamine → ADP + N1-(5-Phospho-D-ribosyl)glycinamide + H+ + phosphate  (cytosol)
   Genes: BBM0305_RS05430

7. GAR transformylase-T (GART), EC 2.1.2.-
   ATP + Formate + N1-(5-Phospho-D-ribosyl)glycinamide → ADP + N2-Formyl-N1-(5-phospho-D-ribosyl)glycinamide + H+ + phosphate  (cytosol)
   Genes: BBM0305_RS05490

8. Phosphoribosylformylglycinamidine Synthase (PRFGS), EC 6.3.5.3
   ATP + N2-Formyl-N1-(5-phospho-D-ribosyl)glycinamide + L-glutamine + H2O → ADP + 2-(Formamido)-N1-(5-phospho-D-ribosyl)acetamidine + L-glutamate + H+ + phosphate  (cytosol)
   Genes: BBM0305_RS05480 and BBM0305_RS05480 and unknown gene

9. phosphoribosylaminoimidazole synthase (PRAIS), EC 6.3.3.1
   ATP + 2-(Formamido)-N1-(5-phospho-D-ribosyl)acetamidine → ADP + 5-amino-1-(5-phospho-D-ribosyl)imidazole + 2 H+ + phosphate  (cytosol)
   Genes: BBM0305_RS05435

10. Phosphoribosylaminoimidazole carboxylase (AIRC4), EC 4.1.1.21
   5-amino-1-(5-phospho-D-ribosyl)imidazole + ATP + Bicarbonate → 5-amino-1-(5-phospho-D-ribosyl)imidazole-4-carboxylate + ADP + H+ + phosphate  (cytosol)
   Genes: BBM0305_RS05320 and BBM0305_RS05325

11. phosphoribosylaminoimidazolesuccinocarboxamide synthase (PRASCSi), EC 6.3.2.6
   5-amino-1-(5-phospho-D-ribosyl)imidazole-4-carboxylate + L-aspartate + ATP → (S)-2-[5-Amino-1-(5-phospho-D-ribosyl)imidazole-4-carboxamido]succinate + ADP + H+ + phosphate  (cytosol)
   Genes: BBM0305_RS05485

Genes: BBM0305_RS08765, BBM0305_RS02820, BBM0305_RS05320, BBM0305_RS05325, BBM0305_RS05490, BBM0305_RS05440, BBM0305_RS05430, BBM0305_RS05435, BBM0305_RS05485, BBM0305_RS05480